ijo1366_netrxn_irreversible (dmccloskey/SBaaS): genome-scale metabolic model of Escherichia coli str. K-12 substr. MG1655
File ijo1366_netrxn_irreversible.xml in the GitHub repository dmccloskey/SBaaS.

The model has 772 reactions, 1836 metabolites and 514 genes. Metabolites by compartment: cytoplasm 1044, periplasm 443, extracellular 349.

Subsystems (reactions, genes):
- Alternate Carbon Metabolism: 142, 91
- Nucleotide Salvage Pathway: 118, 47
- Reactions with no subsystem: 73, 0
- Murein Recycling: 36, 28
- Oxidative Phosphorylation: 35, 51
- Arginine and Proline Metabolism: 32, 27
- Exchange and demand reactions: 28, 0
- Glycolysis/Gluconeogenesis: 25, 28
- Citric Acid Cycle: 21, 22
- Transport, Outer Membrane Porin: 21, 7
- Tyrosine, Tryptophan, and Phenylalanine Metabolism: 21, 15
- Pentose Phosphate Pathway: 19, 15
- Transport, Inner Membrane: 18, 27
- Threonine and Lysine Metabolism: 17, 12
- Cofactor and Prosthetic Group Biosynthesis: 16, 16
- Valine, Leucine, and Isoleucine Metabolism: 16, 10
- Pyruvate Metabolism: 15, 22
- Inorganic Ion Transport and Metabolism: 15, 23
- Murein Biosynthesis: 15, 10
- Methionine Metabolism: 11, 11
- Alanine and Aspartate Metabolism: 11, 11
- Folate Metabolism: 11, 10
- Cysteine Metabolism: 9, 14
- Glycine and Serine Metabolism: 9, 8
- Anaplerotic Reactions: 8, 10
- Purine and Pyrimidine Biosynthesis: 5, 4
- Glutamate Metabolism: 4, 9
- Glyoxylate Metabolism: 4, 4
- Membrane Lipid Metabolism: 3, 7
- Unassigned: 3, 5
- Glycerophospholipid Metabolism: 3, 2
- Cell Envelope Biosynthesis: 2, 3
- Transport, Outer Membrane: 2, 5
- Methylglyoxal Metabolism: 2, 0
- Histidine Metabolism: 2, 1

Biomass reaction E. coli biomass objective function (iJO1366) - WT - with 53.95 GAM estimate: 0.499149 L-Alanine [cytoplasm] + 0.000223 Thiamine diphosphate [cytoplasm] + 0.00118 cardiolipin (tetraoctadec-11-enoyl, n-C18:1) [periplasm] + 0.246506 L-Threonine [cytoplasm] + 0.133993 L-Tyrosine [cytoplasm] + 0.055234 L-Tryptophan [cytoplasm] + 0.234232 L-Asparagine [cytoplasm] + 0.234232 L-Aspartate [cytoplasm] + 0.140101 UTP [cytoplasm] + 0.255712 L-Glutamine [cytoplasm] + 0.000116 bis-molybdopterin guanine dinucleotide [cytoplasm] + 2.4e-05 Co2+ [cytoplasm] + 0.000324 Zinc [cytoplasm] + 0.004952 Calcium [cytoplasm] + 0.000223 chorismate [cytoplasm] + 0.00229 cardiolipin (tetrahexadec-9-enoyl, n-C16:1) [periplasm] + 0.000168 Coenzyme A [cytoplasm] + 0.255712 L-Glutamate [cytoplasm] + 0.001345 two linked disacharide tripeptide murein units (uncrosslinked, middle of chain) [periplasm] + 0.129799 CTP [cytoplasm] + 0.000605 two disacharide linked murein units, tripeptide crosslinked tetrapeptide (A2pm->D-ala) (middle of chain) [periplasm] + 0.000674 Cu2+ [cytoplasm] + 0.005448 two disacharide linked murein units, tetrapeptide corsslinked tetrapeptide (A2pm->D-ala) (middle of chain) [periplasm] + 0.031798 phosphatidylethanolamine (dihexadecanoyl, n-C16:0) [periplasm] + 0.012747 phosphatidylethanolamine (dioctadec-11-enoyl, n-C18:1) [periplasm] + 0.025612 dCTP [cytoplasm] + 0.000673 three disacharide linked murein units (tetrapeptide crosslinked tetrapeptide (A2pm->D-ala) & tetrapeptide corsslinked tetrapeptide (A2pm->D-ala)) (middle of chain) [periplasm] + 0.025612 dGTP [cytoplasm] + 0.024732 phosphatidylethanolamine (dihexadec-9enoyl, n-C16:1) [periplasm] + 0.005381 two linked disacharide tetrapeptide murein units (uncrosslinked, middle of chain) [periplasm] + 0.024805 dTTP [cytoplasm] + 0.000223 Enterochelin [cytoplasm] + 0.000223 Flavin adenine dinucleotide oxidized [cytoplasm] + 0.006388 Fe2+ [cytoplasm] + 0.007428 Fe3+ [cytoplasm] + 5.5e-05 Undecaprenyl diphosphate [cytoplasm] + 0.595297 Glycine [cytoplasm] + 0.154187 Glycogen [cytoplasm] + 0.000223 Reduced glutathione [cytoplasm] + 0.209121 GTP [cytoplasm] + 48.7529 H2O [cytoplasm] + 0.024805 dATP [cytoplasm] + 0.000223 Heme O [cytoplasm] + 0.000223 S-Adenosyl-L-methionine [cytoplasm] + 0.092056 L-Histidine [cytoplasm] + 0.282306 L-Isoleucine [cytoplasm] + 0.18569 potassium [cytoplasm] + 0.437778 L-Leucine [cytoplasm] + 0.28742 L-Arginine [cytoplasm] + 3e-06 lipoate (protein bound) [cytoplasm] + 0.333448 L-Lysine [cytoplasm] + 54.12 ATP [cytoplasm] + 3.1e-05 Malonyl-CoA [cytoplasm] + 0.149336 L-Methionine [cytoplasm] + 0.008253 magnesium [cytoplasm] + 0.000223 5,10-Methylenetetrahydrofolate [cytoplasm] + 0.000223 2-Demethylmenaquinol 8 [cytoplasm] + 0.000658 Mn2+ [cytoplasm] + 7e-06 Molybdate [cytoplasm] + 0.411184 L-Valine [cytoplasm] + 7e-06 molybdopterin cytosine dinucleotide [cytoplasm] + 7e-06 molybdopterin guanine dinucleotide [cytoplasm] + 0.000223 Menaquinol 8 [cytoplasm] + 0.001787 Nicotinamide adenine dinucleotide [cytoplasm] + 0.000223 Siroheme [cytoplasm] + 4.5e-05 Nicotinamide adenine dinucleotide - reduced [cytoplasm] + 0.000112 Nicotinamide adenine dinucleotide phosphate [cytoplasm] + 2e-06 Biotin [cytoplasm] + 0.000335 Nicotinamide adenine dinucleotide phosphate - reduced [cytoplasm] + 0.012379 Ammonium [cytoplasm] + 0.000307 nickel [cytoplasm] + 0.012366 phosphatidylethanolamine (dihexadecanoyl, n-C16:0) [cytoplasm] + 0.004126 Sulfate [cytoplasm] + 0.009618 phosphatidylethanolamine (dihexadec-9enoyl, n-C16:1) [cytoplasm] + 0.004892 Phosphatidylglycerol (dihexadecanoyl, n-C16:0) [periplasm] + 0.004957 phosphatidylethanolamine (dioctadec-11-enoyl, n-C18:1) [cytoplasm] + 0.088988 L-Cysteine [cytoplasm] + 0.008151 core oligosaccharide lipid A [extracellular] + 0.005707 Phosphatidylglycerol (dihexadecanoyl, n-C16:0) [cytoplasm] + 0.004439 Phosphatidylglycerol (dihexadec-9-enoyl, n-C16:1) [cytoplasm] + 0.002288 Phosphatidylglycerol (dioctadec-11-enoyl, n-C18:1) [cytoplasm] + 0.180021 L-Phenylalanine [cytoplasm] + 0.006744 Spermidine [cytoplasm] + 0.000223 Protoheme [cytoplasm] + 0.003805 Phosphatidylglycerol (dihexadec-9-enoyl, n-C16:1) [periplasm] + 0.214798 L-Proline [cytoplasm] + 0.002944 cardiolipin (tetrahexadecanoyl, n-C16:0) [periplasm] + 0.03327 Putrescine [cytoplasm] + 0.000223 Pyridoxal 5'-phosphate [cytoplasm] + 0.000223 Ubiquinol-8 [cytoplasm] + 0.000223 10-Formyltetrahydrofolate [cytoplasm] + 0.000223 Riboflavin [cytoplasm] + 9.8e-05 Succinyl-CoA [cytoplasm] + 0.209684 L-Serine [cytoplasm] + 0.001961 Phosphatidylglycerol (dioctadec-11-enoyl, n-C18:1) [periplasm] + 2.5e-05 [2Fe-2S] iron-sulfur cluster [cytoplasm] + 0.004952 Chloride [cytoplasm] + 0.000248 [4Fe-4S] iron-sulfur cluster [cytoplasm] + 0.000223 5,6,7,8-Tetrahydrofolate [cytoplasm] + 0.000223 5-Methyltetrahydrofolate [cytoplasm] + 0.000279 Acetyl-CoA [cytoplasm] + 0.000223 Adenosylcobalamin [cytoplasm] => 53.95 ADP [cytoplasm] + 0.749831 Diphosphate [cytoplasm] + 53.95 H+ [cytoplasm] + 53.9459 Phosphate [cytoplasm]